One subsystem of Path2Models BMID000000140745, a genome-scale metabolic model of Vibrio cholerae serotype O1 (strain MJ-1236): 15 reactions and 17 genes.
The model assigns no subsystems; reactions are grouped by the KEGG pathway of their KEGG reaction, so a group may be only a fragment of its pathway. Arrows are two-way because the pipeline did not curate directions.

reaction | equation | compartment | EC | gene rule | PMID
ATP:L-aspartate 4-phosphotransferase | ATP + L-aspartate(1-) <-> 4-phosphonato-L-aspartic acid(2-) + ADP | intracellular | 2.7.2.4 | VCD_000502 or VCD_001058 or VCD_001232 or VCD_001684 or VCD_001985 | -
L-Aspartate-4-semialdehyde:NADP+ oxidoreductase (phosphorylating) | H(+) + 4-phosphonato-L-aspartic acid(2-) + NADPH <-> L-aspartate 4-semialdehyde + NADP(+) + phosphate | intracellular | 1.2.1.11 | VCD_002262 or VCD_002331 | -
L-Homoserine:NAD+ oxidoreductase | H(+) + NADH(2-) + L-aspartate 4-semialdehyde <-> L-homoserine zwitterion + NAD(+) | intracellular | 1.1.1.3 | VCD_001684 or VCD_001985 | -
L-homoserine:NADP+ oxidoreductase | H(+) + L-aspartate 4-semialdehyde + NADPH <-> L-homoserine zwitterion + NADP(+) | intracellular | 1.1.1.3 | VCD_001684 or VCD_001985 | -
2,3,4,5-Tetrahydrodipicolinate:NADP+ oxidoreductase | H(+) + NADPH + (S)-2,3-dihydrodipicolinate <-> (S)-2,3,4,5-tetrahydrodipicolinate(2-) + NADP(+) | intracellular | 1.3.1.26 | VCD_001961 | -
2,3,4,5-Tetrahydrodipicolinate:NAD+ oxidoreductase | H(+) + NADH(2-) + (S)-2,3-dihydrodipicolinate <-> (S)-2,3,4,5-tetrahydrodipicolinate(2-) + NAD(+) | intracellular | 1.3.1.26 | VCD_001961 | -
Succinyl-CoA:2,3,4,5-tetrahydropyridine-2,6-dicarboxylate N-succinyltransferase | H2O + (S)-2,3,4,5-tetrahydrodipicolinate(2-) + succinyl-CoA(5-) <-> CoA + L-2-succinylamino-6-oxoheptanedioate(3-) | intracellular | 2.3.1.117 | VCD_002019 | -
N-Succinyl-L-2,6-diaminoheptanedioate:2-oxoglutarate amino-transferase | L-2-succinylamino-6-oxoheptanedioate(3-) + L-glutamate <-> N-(3-carboxylatopropionyl)-LL-2,6-diaminopimelate(2-) + 2-oxoglutarate | intracellular | 2.6.1.17 | VCD_001745 | -
N-Succinyl-LL-2,6-diaminoheptanedioate amidohydrolase | succinate(2-) + (2S,6S)-2,6-diaminopimelic acid dizwitterion <-> N-(3-carboxylatopropionyl)-LL-2,6-diaminopimelate(2-) + H2O | intracellular | 3.5.1.18 | VCD_002221 | -
L-aspartate-4-semialdehyde hydro-lyase [adding pyruvate and cyclizing; (2S,4S)-4-hydroxy-2,3,4,5-tetrahydrodipicolinate-forming] | pyruvate + L-aspartate 4-semialdehyde <-> H(+) + H2O + (4S)-4-hydroxy-2,3,4,5-tetrahydro-(2S)-dipicolinate | intracellular | 4.3.3.-, 4.3.3.7 | VCD_002217 | -
UDP-N-acetylmuramoyl-L-alanyl-D-glutamyl-meso-2,6-diaminoheptanedioate:D-alanyl-D-alanine ligase(ADP-forming) | H(+) + UDP-N-acetylmuramoyl-L-alanyl-D-glutamyl-6-carboxy-L-lysyl-D-alanyl-D-alanine + ADP + phosphate <-> UDP-N-acetylmuramoyl-L-alanyl-D-gamma-glutamyl-meso-2,6-diaminoheptanedioate(4-) + ATP + D-alanyl-D-alanine | intracellular | 6.3.2.10, 6.3.2.15 | VCD_001948 | -
UDP-N-acetylmuramoyl-L-alanyl-D-glutamate:(L)-meso-2,6-diaminoheptanedioate gamma-ligase (ADP-forming) | H(+) + UDP-N-acetylmuramoyl-L-alanyl-D-gamma-glutamyl-meso-2,6-diaminoheptanedioate(4-) + ADP + phosphate <-> ATP + meso-2,6-diaminopimelic acid dizwitterion + UDP-N-acetylmuramoyl-L-alanyl-D-glutamate(4-) | intracellular | 6.3.2.13 | VCD_001947 | -
LL-2,6-Diaminoheptanedioate 2-epimerase | (2S,6S)-2,6-diaminopimelic acid dizwitterion <-> meso-2,6-diaminopimelic acid dizwitterion | intracellular | 5.1.1.7 | VCD_001586 | -
meso-2,6-diaminoheptanedioate carboxy-lyase (L-lysine-forming) | H(+) + meso-2,6-diaminopimelic acid dizwitterion <-> CO(2) + L-lysinium(1+) | intracellular | 4.1.1.20 | VCD_001585 | -
2-Hydroxybutane-1,2,4-tricarboxylate hydro-lyase | H2O + but-1-ene-1,2,4-tricarboxylate <-> (2R)-homocitrate | intracellular | 4.2.1.114, 4.2.1.36, 4.2.1.79 | VCD_003001 | -

Subsystem: Lysine biosynthesis